A KEGG organism pathway
Organism: Staphylococcus aureus subsp. aureus MRSA252 (MRSA) (Prokaryotes > Bacteria > Bacilli > Staphylococcus)
Projected from a reference pathway through KEGG orthologs, so not all of it need apply to this organism.

## Reaction sequence 1
1. Nitrate <=> Nitrite. Nitrite + Acceptor + H2O <=> Nitrate + Reduced acceptor (R00798, EC 1.7.99.-). Catalysed by nitrate reductase / nitrite oxidoreductase, alpha subunit: narG (SAR2486); nitrate reductase / nitrite oxidoreductase, beta subunit: narH (SAR2485); nitrate reductase gamma subunit: narI (SAR2483).
2. Nitrite => Ammonia. Ammonia + 3 NAD+ + 2 H2O <=> Nitrite + 3 NADH + 3 H+ (R00787, EC 1.7.1.4). Catalysed by nitrite reductase [NAD(P)H] small subunit: nasE (SAR2488); nitrite reductase [NAD(P)H] large subunit: nasD (SAR2489). Alternatively: Ammonia + 3 NADP+ + 2 H2O <=> Nitrite + 3 NADPH + 3 H+ (R00789, EC 1.7.1.4). Catalysed by nitrite reductase [NAD(P)H] small subunit: nasE; nitrite reductase [NAD(P)H] large subunit: nasD.

## Further reactions
- Nitric oxide => Nitrous oxide. 2 Nitric oxide + 2 Ferrocytochrome c + 2 H+ <=> Nitrous oxide + 2 Ferricytochrome c + H2O (R00294, EC 1.7.2.5). Catalysed by nitric oxide reductase subunit B: SAR0261.
- Nitrate => Nitrite. Nitrate + Hydroquinone <=> Nitrite + Quinone + H2O (R09497, EC 1.7.5.1). Catalysed by nitrate reductase / nitrite oxidoreductase, alpha subunit: narG; nitrate reductase / nitrite oxidoreductase, beta subunit: narH; nitrate reductase gamma subunit: narI.
- Carbamoyl phosphate => Carbamate. ATP + Carbamate <=> ADP + Carbamoyl phosphate (R01395, EC 2.7.2.2). Catalysed by carbamate kinase: SAR1143, arcC (SAR2711).
- Ammonia => L-Glutamine. ATP + L-Glutamate + Ammonia <=> ADP + Orthophosphate + L-Glutamine (R00253, EC 6.3.1.2). Catalysed by glutamine synthetase: glnA (SAR1284).
- L-Glutamate <=> Ammonia. L-Glutamate + NAD+ + H2O <=> 2-Oxoglutarate + Ammonia + NADH + H+ (R00243, EC 1.4.1.2). Catalysed by glutamate dehydrogenase: SAR0920.
- L-Glutamate <=> Ammonia. L-Glutamate + NADP+ + H2O <=> 2-Oxoglutarate + Ammonia + NADPH + H+ (R00248, EC 1.4.1.13). Catalysed by glutamate synthase (NADPH) large chain: gltA (SAR0471); glutamate synthase (NADPH) small chain: gltB (SAR0472).
- L-Glutamine => L-Glutamate. 2 L-Glutamate + NADP+ <=> L-Glutamine + 2-Oxoglutarate + NADPH + H+ (R00114, EC 1.4.1.13). Catalysed by glutamate synthase (NADPH) large chain: gltA; glutamate synthase (NADPH) small chain: gltB.
- 2-Nitropropane => Nitrite. Ethylnitronate + Oxygen + Reduced FMN <=> Acetaldehyde + Nitrite + FMN + H2O (R00025, EC 1.13.12.16). Catalysed by nitronate monooxygenase: SAR0883.

## Compounds on the reference map, across all species
Oxygen; CO2; Ammonia; L-Glutamate; Formate; L-Glutamine; Nitrite; Carbamoyl phosphate; Hydroxylamine; Nitrate; HCO3-; Formamide; Nitric oxide; Nitrogen; Nitrile; Nitrous oxide; Cyanate; Carbamate; Hydrazine; Nitroalkane

The pathway described above: Nitrogen metabolism - Staphylococcus aureus subsp. aureus MRSA252 (MRSA)
KEGG pathway sar00910
Class: Metabolism > Energy metabolism

The biological process of the nitrogen cycle is a complex interplay among different microorganisms catalyzing different reactions, where nitrogen is found in various oxidation states ranging from +5 in nitrate to -3 in ammonia. The core nitrogen cycle involves four reduction pathways and two oxidation pathways. Nitrogen fixation is the process of reducing atmospheric molecular nitrogen to ammonia, a biologically useful reduced form incorporated into amino acids and other vital compounds. The ability of fixing atmospheric nitrogen by the nitrogenase enzyme complex is present in restricted prokaryotes (diazotrophs). The other reduction pathways are assimilatory nitrate reduction and dissimilatory nitrate reduction both for conversion to ammonia, and denitrification. Denitrification is a respiration in which nitrate or nitrite is reduced as a terminal electron acceptor under low oxygen or anoxic conditions, producing gaseous nitrogen compounds (N2, NO and N2O) to the atmosphere. The two oxidation pathways are nitrification and anaerobic ammonium oxidation (anammox). Nitrification is the oxidation of ammonia (NH3) with oxygen into nitrite followed by the oxidation of nitrite into nitrate. The first step is performed by ammonia-oxidizing microorganisms (e.g., Nitrosomonas and Nitrosococcus) and the second step by nitrite-oxidizing microorganisms (e.g., Nitrobacter). Anammox is a biochemical process of oxidizing ammonium (NH4+) into dinitrogen gas (N2) using nitrite as an electron acceptor. It occurs in the anammoxosome, a membrane bound compartment inside the cytoplasm, of anammox bacteria (e.g., Planctomycetes).

## Related pathways
- Arginine biosynthesis; Alanine, aspartate and glutamate metabolism; Cyanoamino acid metabolism; Glyoxylate and dicarboxylate metabolism; Methane metabolism; Other carbon fixation pathways
